A KEGG organism pathway
Organism: Corynebacterium glutamicum AR1 (Prokaryotes > Bacteria > Actinomycetota > Corynebacterium)
The steps and any description are KEGG's general ones. This genome's genes are matched to them by orthology.
Only part of this genome's gene assignments is listed here.

[Reaction sequence 1]
(1) L-Glutamyl-tRNA(Glu) => (S)-4-Amino-5-oxopentanoate. L-Glutamyl-tRNA(Glu) + NADPH + H+ <=> (S)-4-Amino-5-oxopentanoate + tRNA(Glu) + NADP+ (R04109, EC 1.2.1.70). Catalysed by glutamyl-tRNA reductase: CGLAR1_02500.
(2) (S)-4-Amino-5-oxopentanoate => 5-Aminolevulinate. 5-Aminolevulinate <=> (S)-4-Amino-5-oxopentanoate (R02272, EC 5.4.3.8). Catalysed by glutamate-1-semialdehyde 2,1-aminomutase: CGLAR1_02600.
(3) 5-Aminolevulinate => Porphobilinogen. 2 5-Aminolevulinate <=> Porphobilinogen + 2 H2O (R00036, EC 4.2.1.24). Catalysed by porphobilinogen synthase: CGLAR1_02570.
(4) Porphobilinogen => Hydroxymethylbilane. 4 Porphobilinogen + H2O <=> Hydroxymethylbilane + 4 Ammonia (R00084, EC 2.5.1.61). Catalysed by hydroxymethylbilane synthase: CGLAR1_02505.
(5) Hydroxymethylbilane => Uroporphyrinogen III. Hydroxymethylbilane <=> Uroporphyrinogen III + H2O (R03165, EC 4.2.1.75). Catalysed by uroporphyrinogen III methyltransferase / synthase: CGLAR1_02560.
(6) Uroporphyrinogen III => Coproporphyrinogen III. Uroporphyrinogen III <=> Coproporphyrinogen III + 4 CO2 (R03197, EC 4.1.1.37). Catalysed by uroporphyrinogen decarboxylase: CGLAR1_02590.
(7) Coproporphyrinogen III => Coproporphyrin III. Coproporphyrinogen III + 3 Oxygen <=> Coproporphyrin III + 3 Hydrogen peroxide (R04178, EC 1.3.3.15). Catalysed by protoporphyrinogen/coproporphyrinogen III oxidase: CGLAR1_02595.
(8) Coproporphyrin III => Fe-coproporphyrin III. Fe-coproporphyrin III + 2 H+ <=> Coproporphyrin III + Fe2+ (R11329, EC 4.99.1.9). Catalysed by protoporphyrin/coproporphyrin ferrochelatase: CGLAR1_08090.
(9) Fe-coproporphyrin III => Heme. Fe-coproporphyrin III + 2 Hydrogen peroxide <=> Heme + 2 CO2 + 4 H2O (R11522, EC 1.3.98.5). Catalysed by hydrogen peroxide-dependent heme synthase: CGLAR1_08785.

[Reaction sequence 2 (genes listed for only part of it)]
(1) L-Glutamate => L-Glutamyl-tRNA(Glu). tRNA(Glu) + L-Glutamate + ATP <=> L-Glutamyl-tRNA(Glu) + Diphosphate + AMP (R05578, EC 6.1.1.17). Catalysed by glutamyl-tRNA synthetase: CGLAR1_01480, CGLAR1_06810.
(2) L-Glutamyl-tRNA(Glu) => (S)-4-Amino-5-oxopentanoate. Reaction R04109 (CGLAR1_02500), as in step 1 of reaction sequence 1.
(3) (S)-4-Amino-5-oxopentanoate => 5-Aminolevulinate. Reaction R02272 (CGLAR1_02600), as in step 2 of reaction sequence 1.
(4) 5-Aminolevulinate => Porphobilinogen. Reaction R00036 (CGLAR1_02570), as in step 3 of reaction sequence 1.
(5) Porphobilinogen => Hydroxymethylbilane. Reaction R00084 (CGLAR1_02505), as in step 4 of reaction sequence 1.
(6) Hydroxymethylbilane => Uroporphyrinogen III. Reaction R03165 (CGLAR1_02560), as in step 5 of reaction sequence 1.
(7) Uroporphyrinogen III => Coproporphyrinogen III. Reaction R03197 (CGLAR1_02590), as in step 6 of reaction sequence 1.
(8) Coproporphyrinogen III => Protoporphyrinogen IX. Reaction R03220 or R06895.
(9) Protoporphyrinogen IX => Protoporphyrin. Protoporphyrinogen IX + 3 Oxygen <=> Protoporphyrin + 3 Hydrogen peroxide (R03222, EC 1.3.3.4). Catalysed by protoporphyrinogen/coproporphyrinogen III oxidase: CGLAR1_02595.
(10) Protoporphyrin => Heme. Protoporphyrin + Fe2+ <=> Heme + 2 H+ (R00310, EC 4.98.1.1). Catalysed by protoporphyrin/coproporphyrin ferrochelatase: CGLAR1_08090.

[Reaction sequence 3 (genes listed for only part of it)]
(1) Cob(II)yrinate a,c diamide => Adenosyl cobyrinate a,c diamide. 2 ATP + 2 Cob(II)yrinate a,c diamide + [Reduced NADPH---hemoprotein reductase] <=> 2 Triphosphate + 2 Adenosyl cobyrinate a,c diamide + [Oxidized NADPH---hemoprotein reductase] (R12184, EC 2.5.1.17). Catalysed by cob(I)alamin adenosyltransferase: CGLAR1_12150.
(2) Adenosyl cobyrinate a,c diamide => Adenosyl cobyrinate hexaamide. Reaction R05225.
(3) Adenosyl cobyrinate hexaamide => Adenosyl cobinamide. Reaction R07302.
(4) Adenosyl cobinamide => Adenosyl cobinamide phosphate. Adenosyl cobinamide + ATP <=> Adenosyl cobinamide phosphate + ADP (R05221, EC 2.7.1.156). Catalysed by adenosylcobinamide kinase / adenosylcobinamide-phosphate guanylyltransferase: CGLAR1_10305. Alternatively: Adenosyl cobinamide + GTP <=> Adenosyl cobinamide phosphate + GDP (R06558, EC 2.7.1.156). Catalysed by adenosylcobinamide kinase / adenosylcobinamide-phosphate guanylyltransferase: CGLAR1_10305.
(5) Adenosyl cobinamide phosphate => Adenosine-GDP-cobinamide. Adenosyl cobinamide phosphate + GTP <=> Adenosine-GDP-cobinamide + Diphosphate (R05222, EC 2.7.7.62). Catalysed by adenosylcobinamide kinase / adenosylcobinamide-phosphate guanylyltransferase: CGLAR1_10305.
(6) New starting compound: Dimethylbenzimidazole => N1-(5-Phospho-alpha-D-ribosyl)-5,6-dimethylbenzimidazole. Nicotinate D-ribonucleotide + Dimethylbenzimidazole <=> Nicotinate + N1-(5-Phospho-alpha-D-ribosyl)-5,6-dimethylbenzimidazole + H+ (R04148, EC 2.4.2.21). Catalysed by nicotinate-nucleotide--dimethylbenzimidazole phosphoribosyltransferase: CGLAR1_10310.
(7) N1-(5-Phospho-alpha-D-ribosyl)-5,6-dimethylbenzimidazole => alpha-Ribazole. N1-(5-Phospho-alpha-D-ribosyl)-5,6-dimethylbenzimidazole + H2O <=> alpha-Ribazole + Orthophosphate (R04594, EC 3.1.3.73). Catalysed by ribonuclease H / adenosylcobalamin/alpha-ribazole phosphatase: CGLAR1_10515.
(8) Adenosine-GDP-cobinamide + alpha-Ribazole => Cobamide coenzyme. Cobamide coenzyme + GMP <=> Adenosine-GDP-cobinamide + alpha-Ribazole (R05223, EC 2.7.8.26). Catalysed by adenosylcobinamide-GDP ribazoletransferase: CGLAR1_10315.

[Further reactions]
- Uroporphyrinogen III => Precorrin 2. 2 S-Adenosyl-L-methionine + Uroporphyrinogen III <=> 2 S-Adenosyl-L-homocysteine + Precorrin 2 (R03194, EC 2.1.1.107). Catalysed by uroporphyrinogen III methyltransferase / synthase: CGLAR1_02560.
- Sirohydrochlorin => Cobalt-sirohydrochlorin. Sirohydrochlorin + Cobalt ion <=> Cobalt-sirohydrochlorin + 2 H+ (R05807, EC 4.99.1.3). Catalysed by sirohydrochlorin cobaltochelatase: CGLAR1_13470.
- Cobalt-dihydro-precorrin 6 => Cobalt-precorrin 7. Cobalt-dihydro-precorrin 6 + S-Adenosyl-L-methionine <=> Cobalt-precorrin 7 + S-Adenosyl-L-homocysteine + CO2 (R07774, EC 2.1.1.196). Catalysed by precorrin-6B C5,15-methyltransferase / cobalt-precorrin-6B C5,C15-methyltransferase: CGLAR1_07820.
- Cobalt-precorrin 7 => Cobalt-precorrin 8. Cobalt-precorrin 7 + S-Adenosyl-L-methionine <=> Cobalt-precorrin 8 + S-Adenosyl-L-homocysteine (R07775, EC 2.1.1.289). Catalysed by precorrin-6B C5,15-methyltransferase / cobalt-precorrin-6B C5,C15-methyltransferase: CGLAR1_07820.
- Precorrin 3A => Precorrin 3B. Precorrin 3A + Oxygen + NADH + H+ <=> Precorrin 3B + NAD+ + H2O (R05217, EC 1.14.13.83). Catalysed by precorrin-3B synthase: CGLAR1_07815.
- Precorrin 6Y => Precorrin 8X. 2 S-Adenosyl-L-methionine + Precorrin 6Y <=> 2 S-Adenosyl-L-homocysteine + Precorrin 8X + CO2 (R05149, EC 2.1.1.132). Catalysed by precorrin-6B C5,15-methyltransferase / cobalt-precorrin-6B C5,C15-methyltransferase: CGLAR1_07820.
- Cob(I)yrinate a,c diamide => Adenosyl cobyrinate a,c diamide. Cob(I)yrinate a,c diamide + ATP <=> Adenosyl cobyrinate a,c diamide + Triphosphate (R05220, EC 2.5.1.17). Catalysed by cob(I)alamin adenosyltransferase: CGLAR1_12150.
- Uroporphyrinogen I => Coproporphyrinogen I. Uroporphyrinogen I <=> Coproporphyrinogen I + 4 CO2 (R04972, EC 4.1.1.37). Catalysed by uroporphyrinogen decarboxylase: CGLAR1_02590.
- Protoporphyrin => Magnesium protoporphyrin. ATP + Protoporphyrin + Magnesium cation + H2O <=> ADP + Orthophosphate + Magnesium protoporphyrin + 2 H+ (R03877, EC 6.6.1.1). Catalysed by magnesium chelatase subunit I: CGLAR1_05655, CGLAR1_09275.
- Heme => Heme O. Heme + H2O + trans,trans-Farnesyl diphosphate <=> Heme O + Diphosphate (R07411, EC 2.5.1.141). Catalysed by heme o synthase: CGLAR1_08245.
- Heme O => Heme A. Heme O + H2O + 2 Acceptor <=> Heme A + 2 Reduced acceptor (R07412, EC 1.17.99.9). Catalysed by heme a synthase: CGLAR1_08230.
- Heme => Biliverdin + Fe2+. Heme + 6 Reduced ferredoxin + 3 Oxygen + 6 H+ <=> Biliverdin + Fe2+ + CO + 6 Oxidized ferredoxin + 3 H2O (R11579, EC 1.14.15.20). Catalysed by heme oxygenase (biliverdin-producing, ferredoxin): CGLAR1_10470.
- Cob(I)alamin => Cobamide coenzyme. ATP + Cob(I)alamin <=> Triphosphate + Cobamide coenzyme (R01492, EC 2.5.1.17). Catalysed by cob(I)alamin adenosyltransferase: CGLAR1_12150.
- Cobinamide => Adenosyl cobinamide. ATP + Cobinamide <=> Triphosphate + Adenosyl cobinamide (R07268, EC 2.5.1.17). Catalysed by cob(I)alamin adenosyltransferase: CGLAR1_12150.

The pathway described above: Porphyrin metabolism - Corynebacterium glutamicum AR1
KEGG pathway cgq00860
Class: Metabolism > Metabolism of cofactors and vitamins

[Modules complete in this genome]
- Heme biosynthesis, bacteria, glutamyl-tRNA => coproporphyrin III => heme (M00926)
